One subsystem of Lactobacillus ruminis strain UBA626 (Tjmoutinho/Lactobacillus), a genome-scale metabolic model of Ligilactobacillus ruminis: 3 reactions and 2 genes.
The model file names no subsystems; reactions are grouped by the subsystem or pathway that their identifiers have in BiGG, VMH, KEGG or MetaCyc, so a group may be only a fragment of its pathway.

1. 4-hydroxy-5-phenyltetrahydro-1,3-oxazin-2-one:NAD+ oxidoreductase, EC 1.1.1.1
   NAD + 4-Hydroxy-5-phenyltetrahydro-1,3-oxazin-2-one ⇌ NADH + H+ + 5-Phenyl-1,3-oxazinane-2,4-dione  (cytosol)
   Genes: 1623_._17_._peg_._656 or 1623_._17_._peg_._690

2. alcophosphamide:NAD+ oxidoreductase, EC 1.1.1.1
   NADH + H+ + Aldophosphamide ⇌ NAD + Alcophosphamide  (cytosol)
   Genes: 1623_._17_._peg_._656 or 1623_._17_._peg_._690

3. 2-phenyl-1,3-propanediol monocarbamate:NAD+ oxidoreductase, EC 1.1.1.1
   NAD + 2-Phenyl-1,3-propanediol monocarbamate ⇌ NADH + H+ + 3-Carbamoyl-2-phenylpropionaldehyde  (cytosol)
   Genes: 1623_._17_._peg_._656 or 1623_._17_._peg_._690

Genes: 1623_._17_._peg_._656, 1623_._17_._peg_._690

Subsystem: Drug metabolism - cytochrome P450